Ubiquinone and other terpenoid-quinone biosynthesis in an organism or community that the file does not name
Subsystem of Tepidimicrobiaceae_MAG_07_testmultiplegenomes (TheMEMOLab/SalmonMicrobialGenomeAtlas_SMGA), a genome-scale metabolic model of an organism or community that the file does not name. It holds 12 reactions and 3 genes.
The model file names no subsystems; reactions are grouped by the subsystem or pathway that their identifiers have in BiGG, VMH, KEGG or MetaCyc, so a group may be only a fragment of its pathway.

- 2-Oxoglutarate + L-Tyrosine ⇌ L-Glutamate + 3-(4-Hydroxyphenyl)pyruvate in the cytosol. L tyrosine 2 oxoglutarate aminotransferase (EC 2.6.1.1, 2.6.1.5, 2.6.1.57), encoded by Tepidimicrobiaceae_MAG_07__testmultiplegenomes.RAST.CDS.3622 or Tepidimicrobiaceae_MAG_07__testmultiplegenomes.RAST.CDS.3380.
- Chorismate → Pyruvate + 4-Hydroxybenzoate in the cytosol. chorismate pyruvate lyase 4 hydroxybenzoate forming (EC 4.1.3.40), encoded by unknown gene.
- 4-Hydroxybenzoate + All-trans-Octaprenyl diphosphate → H+ + Diphosphate + 3-Octaprenyl-4-hydroxybenzoate in the cytosol. all trans octaprenyl diphosphate 4 hydroxybenzoate 3 octaprenyltransferase (EC 2.5.1.-, 2.5.1.39), encoded by unknown gene.
- H+ + 3-Octaprenyl-4-hydroxybenzoate → CO2 + 2-Octaprenylphenol in the cytosol. 3 octaprenyl 4 hydroxybenzoate carboxy lyase (EC 4.1.1.-), encoded by unknown gene.
- H+ + O2 + Nicotinamide adenine dinucleotide phosphate - reduced + 2-Octaprenylphenol → H2O + Nicotinamide adenine dinucleotide phosphate + 2-Octaprenyl-6-hydroxyphenol in the cytosol. R04987 (EC 1.14.13.-), encoded by Tepidimicrobiaceae_MAG_07__testmultiplegenomes.RAST.CDS.3115.
- S-Adenosyl-L-methionine + 2-Octaprenyl-6-hydroxyphenol → H+ + S-Adenosyl-L-homocysteine + 2-Octaprenyl-6-methoxyphenol in the cytosol. S adenosyl L methionine 3 all trans octaprenylbenzene 1 2 diol 2 O methyltransferase (EC 2.1.1.222), encoded by unknown gene.
- Chorismate → Isochorismate in the cytosol. chorismate hydroxymutase (EC 5.4.4.2, 5.4.99.6), encoded by unknown gene.
- 2-Succinyl-6-hydroxy-2,4-cyclohexadiene-1-carboxylate → H2O + O-Succinylbenzoate in the cytosol. 1R 6R 6 hydroxy 2 succinylcyclohexa 2 4 diene 1 carboxylate hydrolyase 2 succinylbenzoate forming (EC 4.2.1.113), encoded by unknown gene.
- ATP + Coenzyme A + O-Succinylbenzoate → H+ + Diphosphate + AMP + O-Succinylbenzoyl-CoA in the cytosol. O Succinylbenzoate CoA ligase AMP forming (EC 6.2.1.26), encoded by unknown gene.
- S-Adenosyl-L-methionine + 2-Octaprenyl-6-methoxy-1,4-benzoquinone → H+ + S-Adenosyl-L-homocysteine + 2-Octaprenyl-3-methyl-6-methoxy-1,4-benzoquinone in the cytosol. R_rxn03397 (EC 2.1.1.201), encoded by unknown gene.
- H+ + O2 + Nicotinamide adenine dinucleotide phosphate - reduced + 2-Octaprenyl-3-methyl-6-methoxy-1,4-benzoquinone → H2O + Nicotinamide adenine dinucleotide phosphate + ocmhmxbq in the cytosol. 2 Octaprenyl 3 methyl 6 methoxy 1 4 benzoquinone NADPH2 oxygen oxidoreductase (EC 1.14.13.-), encoded by unknown gene.
- S-Adenosyl-L-methionine + ocmhmxbq → H+ + S-Adenosyl-L-homocysteine + Ubiquinone-8 in the cytosol. R05614 (EC 2.1.1.64), encoded by unknown gene.

Genes: Tepidimicrobiaceae_MAG_07__testmultiplegenomes.RAST.CDS.3622, Tepidimicrobiaceae_MAG_07__testmultiplegenomes.RAST.CDS.3380, Tepidimicrobiaceae_MAG_07__testmultiplegenomes.RAST.CDS.3115